Boundary Conditions - Misc in Mus musculus
Subsystem of mitoMAP (repaired Mouse-GEM GPR patch) (james-os/Metabolic-pipeline), a genome-scale metabolic model of Mus musculus. It holds 19 reactions.

- beta-Alanine [cytosol] -> beta-Alanine [external]. r0899 Beta-alanine, no gene assigned. Closed in the default model.
- Fe2 [external] <-> Fe2 [cytosol]. FE2t iron (II) transport, no gene assigned.
- H2O [external] <-> H2O [cytosol]. H2Ot H2O transport via diffusion, no gene assigned.
- H [external] <-> H [cytosol]. Hct mitoMap Proton escape - cytosolic, no gene assigned.
- H [external] <-> H [mitochondrion]. Hmt mitoMap Proton escape - mitochondrial, no gene assigned.
- Sulfite [external] <-> Sulfite [cytosol]. SO3t mitoMap Sulfite, no gene assigned.
- Thiosulfate [external] <-> Thiosulfate [cytosol]. TSULt mitoMap Thiosulfate, no gene assigned.
- Hydrogen sulfide [cytosol] <-> Hydrogen sulfide [external]. r0940 hydrogen sulfide, no gene assigned.
- Cyanide ion [external] <-> Cyanide ion [cytosol]. CYANt Cyanide transport via diffusion (extracellular to cytosol), no gene assigned.
- Thiocyanate [cytosol] <-> Thiocyanate [external]. TCYNTt Thiocyanate, no gene assigned.
- Orthophosphate [cytosol] <-> Orthophosphate [external]. r1423 Phosphate facilitated diffusion, no gene assigned.
- Formate [cytosol] -> Formate [external]. FORt mitoMap Formate, no gene assigned.
- Folate [external] -> Folate [cytosol]. FOLt mitoMap Folate, no gene assigned.
- NADH [external] -> NADH [cytosol]. NADHt mitoMap NADH pool, no gene assigned. Closed in the default model.
- NAD [external] -> NAD [cytosol]. NADt mitoMap NAD+ pool, no gene assigned. Closed in the default model.
- NADH [external] -> NADH [mitochondrion]. NADHtm mitoMap NADH pool mitochondrial, no gene assigned. Closed in the default model.
- NAD [external] -> NAD [mitochondrion]. NADtm mitoMap NAD+ pool mitochondrial, no gene assigned. Closed in the default model.
- CO [cytosol] <-> CO [external]. COt CO transporter via diffusion, no gene assigned.
- Nitric oxide [external] <-> Nitric oxide [cytosol]. NOt NO transport (diffusion), no gene assigned.